The Consensus Genome-Scale Metabolic Model of Yeast (hongzhonglu/digital_cell_course): Tryptophan metabolism
Organism: Saccharomyces cerevisiae S288C
15 reactions and 11 genes.

- H+ + indole-3-pyruvate → CO2 + indol-3-ylacetaldehyde in the cytoplasm. indole-3-pyruvate decarboxylase (EC 4.1.1.-, 4.1.1.1, 4.1.1.43, 4.1.1.74), encoded by PDC6 or PDC1 or PDC5. PMID 12902239.
- H2O + indol-3-ylacetaldehyde + NADP(+) → 2 H+ + indole-3-acetate + NADPH in the cytoplasm. aldehyde dehydrogenase (indole-3-acetaldehyde, NADP) (EC 1.2.1.4), encoded by ALD6.
- H2O + indol-3-ylacetaldehyde + NAD → 2 H+ + indole-3-acetate + NADH in the cytoplasm. Indole-3-acetaldehyde:NAD+ oxidoreductase (EC 1.2.1.3), encoded by HFD1. added after new annotation (PR #142)
- L-tryptophan + oxygen → N-formyl-L-kynurenine in the cytoplasm. L-tryptophan:oxygen 2,3-oxidoreductase (decyclizing) (EC 1.13.11.52), encoded by BNA2. PMID 12062417.
- H2O + N-formyl-L-kynurenine → formate + H+ + L-kynurenine in the cytoplasm. N-formyl-L-kynurenine amidohydrolase (EC 3.5.1.9), encoded by BNA7. PMID 18205391.
- H2O + L-kynurenine → anthranilate + H+ + L-alanine in the cytoplasm. kynureninase (EC 3.7.1.3), encoded by BNA5. PMID 12062417.
- L-kynurenine + pyruvate ⇌ H2O + L-alanine + kynurenic acid in the cytoplasm. kynurenine aminotransferase (EC 2.6.1.7), encoded by BNA3. PMID 18205391. MetaNetX ID curated (PR #220) | alternative MetaNetX ID MNXR99596 (PR #220) | model.S(610,847) curated (PR #222)
- 2 H+ + NADPH + kynurenic acid → H2O + NADP(+) + quinaldic acid in the cytoplasm. spontaneous kynurenic acid to quinaldic acid, no gene assigned. PMID 18205391. MetaNetX ID curated (PR #220) | KEGG ID curated (PR #220) | model.S(951,848) curated (PR #222) | model.S(955,848) curated (PR #222) | model.S(610,848) curated (PR #222) | model.S(601,848) curated (PR #222)
- H+ + L-kynurenine + NADPH + oxygen → 3-hydroxy-L-kynurenine + H2O + NADP(+) in the cytoplasm. kynurenine 3-monooxygenase (EC 1.14.13.9), encoded by BNA4. PMID 12062417.
- 3-hydroxy-L-kynurenine + H2O → 3-hydroxyanthranilate + H+ + L-alanine in the cytoplasm. 3-hydroxy-L-kynurenine hydrolase (EC 3.7.1.3), encoded by BNA5. model.S(601,40) curated (PR #222)
- 3-hydroxyanthranilate + oxygen → 2-amino-3-carboxymuconate-6-semialdehyde in the cytoplasm. 3-hydroxyanthranilate 3,4-dioxygenase (EC 1.13.11.6), encoded by BNA1. PMID 9539135. KEGG ID curated (PR #220) | model.S(601,42) curated (PR #222)
- 2-amino-3-carboxymuconate-6-semialdehyde → H+ + H2O + quinolinate in the cytoplasm. spontaneous 2-amino-3-carboxymuconate-6-semialdehyde to quinolinate, no gene assigned. PMID 18205391. model.S(601,849) curated (PR #222)
- 2-oxoglutarate + 3-hydroxy-L-kynurenine → H2O + L-glutamate + xanthurenate in the cytoplasm. 3-hydroxykynurenine aminotransferase (2-oxoglutarate) (EC 2.6.1.7), encoded by BNA3. New rxns from databases curation (PR #304)
- 2-oxoglutarate + L-kynurenine → L-glutamate + 4-(2-aminophenyl)-2,4-dioxobutanoate in the cytoplasm. kynurenine aminotransferase (2-oxoglutarate) (EC 2.6.1.7), encoded by BNA3. New rxns from databases curation (PR #304)
- H2O + NAD + 5-Hydroxyindoleacetaldehyde ⇌ 2 H+ + NADH + 5-Hydroxyindoleacetate in the cytoplasm. 5-Hydroxyindoleacetaldehyde:NAD+ oxidoreductase (EC 1.2.1.3), encoded by HFD1. added after new annotation (PR #142) | model.S(601,3662) curated (PR #222)